AGORA2 Escherichia coli P0305260 2: Sulfur metabolism
Organism: Escherichia coli P0305260 2
8 reactions and 10 genes.

1. Adenosine phosphosulfate reductase (Menaquinol) (APSRmq), EC 1.8.4.8
   Menaquinol 8 + Phosphoadenosine phosphosulfate -> 2 H+ + Menaquinone 8 + adenosine 3,5-bismonophosphate(4-) + Sulfite  (cytosol)
   Genes: 1125645.3.3049_12.peg

2. sulfite reductase (NADPH2) (SULRi), EC 1.8.1.2
   5 H+ + 3 NADPH + Sulfite -> 3 H2O + Hydrogen sulfide + 3 NADP+  (cytosol)
   Genes: 1125645.3.3050_14.peg or 1125645.3.3051_15.peg

3. Thiosulfate Sulfurtransferase (THSFST), EC 2.8.1.1
   hydrogen cyanide + thiosulfate(2-) <-> H+ + Sulfite + thiocyanate  (cytosol)
   Genes: ECP03052602_RS19215
   MetaNetX MNXR68599

4. Sulfate adenyltransferase (SADT2), EC 2.7.7.4
   ATP + GTP + H2O + sulfate -> 5-adenylyl sulfate(2-) + GDP + phosphate + Diphosphate  (cytosol)
   Genes: ECP03052602_RS15640 and ECP03052602_RS15645
   MetaNetX MNXR69878

5. Taurine dioxygenase (TAUDO), EC 1.14.11.17
   2-Oxoglutarate + O2 + Taurine -> Aminoacetaldehyde + CO2 + H+ + Sulfite + Succinate  (cytosol)
   Genes: ECP03052602_RS02785
   MetaNetX MNXR69939

6. FMN-dependent monooxygenase taurine (TFMO2)
   Reduced FMN + O2 + Taurine -> Aminoacetaldehyde + FMN + H2O + H+ + Sulfite  (cytosol)
   Genes: ECP03052602_RS05920
   MetaNetX MNXR82821

7. AMP,sulfite:thioredoxin-disulfide oxidoreductase(adenosine-5-phosphosulfate-forming) (PAAMOR), EC 1.8.4.10
   H2O + Phosphoadenosine phosphosulfate + Reduced thioredoxin -> AMP + 2 H+ + phosphate + Sulfite + Oxidized thioredoxin  (cytosol)
   Genes: unknown gene and ECP03052602_RS15695
   MetaNetX MNXR81713

8. Thioredoxin reductase (EC 1.8.1.9) (TRDRr)
   H+ + NADPH + Oxidized thioredoxin <-> NADP+ + Reduced thioredoxin  (cytosol)
   Genes: ECP03052602_RS05680
   MetaNetX MNXR84310

Genes: 1125645.3.3049_12.peg, ECP03052602_RS15695, ECP03052602_RS15640, ECP03052602_RS15645, 1125645.3.3050_14.peg, 1125645.3.3051_15.peg, ECP03052602_RS02785, ECP03052602_RS05920, ECP03052602_RS19215, ECP03052602_RS05680